2020964.0 (lanl/friendlyNets), a genome-scale metabolic model of Bifidobacterium margollesii: subsystems with one or two reactions
The model file names no subsystems; reactions are grouped by the subsystem or pathway that their identifiers have in BiGG, VMH, KEGG or MetaCyc, so a group may be only a fragment of its pathway.

- NADP + (S)-3-Hydroxybutyryl-CoA <=> NADPH + Acetoacetyl-CoA + H+ in the cytosol. (S)-3-Hydroxybutanoyl-CoA:NADP+ oxidoreductase (EC 1.1.1.157), encoded by WP_101618191.1.
- 4-Carboxymuconolactone + H+ => 3-oxoadipate-enol-lactone + CO2 in the cytosol. 4-Carboxymuconolactone carboxy-lyase (EC 4.1.1.44), encoded by WP_101617406.1 or WP_207763390.1 or WP_165782771.1.
Subsystem: Benzoate degradation

- S-Ribosylhomocysteine => Homocysteine + 4-5-dihydroxy-2-3-pentanedione in the cytosol. S-ribosylhomocysteine lyase (EC 4.4.1.21), encoded by WP_207763375.1.
Subsystem: S-adenosyl-L-methionine cycle I

- D-Arabinose5-phosphate <=> D-Ribulose5-phosphate in the cytosol. D-arabinose-5-phosphate aldose-ketose-isomerase (EC 5.3.1.13), encoded by WP_101616004.1.
Subsystem: superpathway of (Kdo)2-lipid A biosynthesis

- H2O + PPi => 2 Phosphate + H+ in the cytosol. diphosphate phosphohydrolase (EC 3.6.1.1), encoded by WP_101615675.1.
Subsystem: (aminomethyl)phosphonate degradation

- 2,4-Dihydroxyhept-2-enedioate => 4-Oxobutanoate + Pyruvate in the cytosol. rxn01203 (EC 4.1.2.-), encoded by WP_101614869.1.
- Acetoacetate + H+ + Fumarate <=> Fumarylacetoacetate + H2O in the cytosol. 4-fumarylacetoacetate fumarylhydrolase (EC 3.7.1.2), encoded by WP_101614786.1.
Subsystem: Tyrosine metabolism

- Acetate + ATP <=> Acetylphosphate + ADP in the cytosol. ATP:acetate phosphotransferase (EC 2.7.2.1, 2.7.2.15), encoded by WP_101618197.1.
- Phosphate + Acetyl-CoA <=> CoA + Acetylphosphate in the cytosol. acetyl-CoA:phosphate acetyltransferase (EC 2.3.1.8), encoded by WP_101618222.1 or WP_101614880.1.
Subsystem: Taurine and hypotaurine metabolism

- 2-Deoxy-D-gluconate + NAD <=> 3-Dehydro-2-deoxy-D-gluconate + NADH + H+ in the cytosol. 2-deoxy-D-gluconate 3-dehydrogenase (EC 1.1.1.125), encoded by WP_207763420.1 or WP_101615995.1 or WP_101617813.1.
Subsystem: 2-deoxy-D-glucose 6-phosphate degradation

- Inositol 1-phosphate + H2O => L-Inositol + Phosphate in the cytosol. 1D-myo-Inositol 1-phosphate phosphohydrolase (EC 3.1.3.25), encoded by WP_101618053.1 or WP_101617254.1.
- Inositol 4-phosphate + H2O => Phosphate + L-Inositol in the cytosol. 1D-myo-Inositol 4-phosphate phosphohydrolase (EC 3.1.3.25), encoded by WP_101618053.1 or WP_101617254.1.
Subsystem: Inositol phosphate metabolism

- NAD + (S)-3-Hydroxybutyryl-CoA <=> NADH + H+ + Acetoacetyl-CoA in the cytosol. (S)-3-Hydroxybutanoyl-CoA:NAD+ oxidoreductase (EC 1.1.1.211, 1.1.1.35), encoded by WP_101618191.1.
Subsystem: Fatty Acid Degradation

- Lauroyl-CoA + H2O => CoA + H+ + ddca in the cytosol. lauroyl-CoA hydrolase (EC 3.1.2.2), encoded by WP_101617559.1.
Subsystem: sporopollenin precursors biosynthesis

- Estrone 3-sulfate + H2O <=> Sulfate + Estrone + H+ in the cytosol. Estrone 3-sulfate sulfohydrolase (EC 3.1.6.1, 3.1.6.2), encoded by WP_101616022.1.
Subsystem: Steroid hormone biosynthesis

- Ciliatine + Pyruvate <=> L-Alanine + Phosphonoacetaldehyde in the cytosol. (2-Aminoethyl)phosphonate:pyruvate aminotransferase (EC 2.6.1.37), encoded by WP_101616164.1.
- Phosphonoacetaldehyde + H2O => Phosphate + H+ + Acetaldehyde in the cytosol. 2-Phosphonoacetaldehyde phosphonohydrolase (EC 3.11.1.1), encoded by WP_101616163.1.
Subsystem: Phosphonate and phosphinate metabolism

- 2-Dehydro-D-gluconate + NADP <=> 2,5-diketo-D-gluconate + NADPH + H+ in the cytosol. 2-dehydro-D-gluconate:NADP+ 2-oxidoreductase (EC 1.1.1.274), encoded by WP_165782758.1.
Subsystem: ketogluconate metabolism

- L-Aspartate4-semialdehyde + Pyruvate => Dihydrodipicolinate + 2 H2O + H+ in the cytosol. L-Aspartate-4-semialdehyde hydro-lyase (adding pyruvate and cyclizing) (EC 4.2.1.52), encoded by WP_101615124.1.
Subsystem: L-lysine biosynthesis I

- Glycerol [cytosol] <=> Glycerol [extracellular space]. glycerol transport in/out via diffusion reversible, encoded by WP_101614770.1.
Subsystem: glycerol degradation I

- Muconolactone <=> cis,cis-Muconate + H+ in the cytosol. 2,5-Dihydro-5-oxofuran-2-acetate lyase (decyclizing) (EC 5.5.1.1), encoded by WP_101617600.1.
Subsystem: catechol degradation to beta-ketoadipate

- Lipoate + ATP => Lipoyl-AMP + PPi in the cytosol. ATP:lipoate adenylyltransferase (EC 2.7.7.63), encoded by WP_243390310.1.
- (R)-Lipoic acid + ATP => PPi + Lipoyl-AMP in the cytosol. ATP:lipoate adenylyltransferase (EC 2.7.7.63), encoded by WP_243390310.1.
Subsystem: Lipoic acid metabolism

- tRNA(Pro) + ATP + L-Proline => L-Prolyl-tRNA(Pro) + PPi + AMP + 2 H+ in the cytosol. L-Proline:tRNA(Pro) ligase (AMP-forming) (EC 6.1.1.15), encoded by WP_165782725.1.
Subsystem: Aminoacyl-tRNA biosynthesis

- Glycerone + Phosphoenolpyruvate <=> Pyruvate + Glycerone-phosphate in the cytosol. Phosphoenolpyruvate:glycerone phosphotransferase (EC 2.7.1.121), encoded by WP_101615820.1.
Subsystem: glycerol degradation V

- H2O + Cys-Gly <=> Glycine + L-Cysteine in the cytosol. L-cysteinylglycine dipeptidase (EC 3.4.11.1, 3.4.11.2, 3.4.11.23), encoded by WP_101615120.1 or WP_101615878.1.
Subsystem: Glutathione metabolism

- 6-Phospho-D-gluconate + NAD => NADH + CO2 + D-Ribulose5-phosphate in the cytosol. rxn11040 (EC 1.1.1.343, 1.1.1.44), encoded by WP_101615983.1 or WP_243390255.1.
Subsystem: heterolactic fermentation

- ADP [cytosol] + Phosphate [cytosol] + 4 H+ [extracellular space] <=> H2O [cytosol] + ATP [cytosol] + 3 H+ [cytosol]. F(1)-ATPase (EC 3.6.3.14, 7.1.2.2), encoded by WP_101615654.1 or WP_101615656.1 or WP_100513380.1 or (WP_243390242.1 and WP_101615646.1 and WP_101615648.1 and WP_101615644.1 and WP_101615650.1).
Subsystem: ATP biosynthesis

- L-Alanine <=> D-Alanine in the cytosol. alanine racemase (EC 5.1.1.1), encoded by WP_101615965.1.
- ATP + 2 D-Alanine => ADP + Phosphate + H+ + Ala-Ala in the cytosol. D-AlanineD-Alanine ligase (ADP-forming) (EC 6.3.2.4), encoded by WP_101615807.1.
Subsystem: D-Alanine metabolism

- ATP + CoA + Acetoacetate => PPi + AMP + H+ + Acetoacetyl-CoA in the cytosol. Acetoacetate:CoA ligase (AMP-forming) (EC 6.2.1.16), encoded by WP_101618301.1 or WP_243390340.1 or WP_101618306.1 or WP_101617158.1.
- (2S)-2-hydroxy-2-methyl-3-oxobutanoate + H+ => (-)-acetoin + CO2 in the cytosol. (S)-2-Hydroxy-2-methyl-3-oxobutanoate carboxy-lyase (EC 4.1.1.5), encoded by WP_165782683.1.
Subsystem: Butanoate metabolism

- D-Lactate + Ubiquinone-8 => Pyruvate + Ubiquinol-8 in the cytosol. D-lactate dehydrogenase (EC 1.1.-.-, 1.1.2.4, 1.1.5.-), encoded by WP_101615352.1.
Subsystem: superpathway of methylglyoxal degradation

- strcoa + H2O => CoA + H+ + ocdca in the cytosol. Stearoyl-CoA hydrolase (EC 3.1.2.2), encoded by WP_101617559.1.
Subsystem: Biosynthesis of unsaturated fatty acids

- UDP-N-acetylglucosamine + Undecaprenylphosphate <=> Undecaprenyl diphospho N-acetyl-glucosamine + UMP in the cytosol. UDP-N-acetyl-D-glucosamine:undecaprenyl-phosphate N-acetyl-D-glucosamine phosphotransferase (EC 2.7.8.33), encoded by WP_101615535.1.
Subsystem: enterobacterial common antigen biosynthesis

- (S)-Hydroxyhexanoyl-CoA + NAD <=> 3-Oxohexanoyl-CoA + NADH + H+ in the cytosol. (S)-Hydroxyhexanoyl-CoA:NAD+ oxidoreductase (EC 1.1.1.211, 1.1.1.35), encoded by WP_101618191.1.
- H2O + Palmitoyl-CoA => CoA + H+ + Palmitate in the cytosol. Palmitoyl-CoA hydrolase (EC 3.1.2.2, 3.1.2.22), encoded by WP_101617559.1.
Subsystem: Fatty acid elongation

- Succinate + Ubiquinone-8 <=> Fumarate + Ubiquinol-8 in the cytosol. fumarate reductase complex (i.e. FRD, involved in anaerobic respiration, repressed in aerobic respiration) (EC 1.3.5.1, 1.3.99.1), encoded by WP_243390322.1 or WP_101617321.1.
Subsystem: aerobic respiration I (cytochrome c)

- S-Methyl-L-methionine + Homocysteine <=> 2 L-Methionine + H+ in the cytosol. S-methylmethionine homocysteine transmethylase (EC 2.1.1.10), encoded by WP_165782784.1.
Subsystem: L-methionine salvage from L-homocysteine

- L-Aspartate + H+ => beta-Alanine + CO2 in the cytosol. L-aspartate 1-carboxy-lyase (beta-alanine-forming) (EC 4.1.1.11, 4.1.1.15), encoded by WP_101615916.1.
- Pantoate + ATP + beta-Alanine => PPi + AMP + 2 H+ + PAN in the cytosol. (R)-Pantoate:beta-alanine ligase (AMP-forming) (EC 6.3.2.1), encoded by WP_101615918.1.
Subsystem: beta-Alanine metabolism

- ATP + CoA + ocdca => PPi + AMP + H+ + strcoa in the cytosol. acyl-coenzyme A ligase (EC 6.2.1.3), encoded by WP_101618301.1 or WP_243390340.1 or WP_101618306.1 or WP_101617158.1.
- ATP + CoA + Myristic acid => PPi + AMP + H+ + Myristoyl-CoA in the cytosol. acyl-coenzyme A ligase (EC 6.2.1.3), encoded by WP_101618301.1 or WP_243390340.1 or WP_101618306.1 or WP_101617158.1.
Subsystem: long-chain fatty acid activation

- NAD + Glycerol <=> NADH + H+ + D-Glyceraldehyde in the cytosol. Glycerol:NAD+ oxidoreductase (EC 1.1.1.-, 1.1.1.1, 1.1.1.21), encoded by WP_207763357.1 or WP_101615866.1 or WP_101615127.1 or WP_101617612.1.
Subsystem: Glycerolipid metabolism

- 4-Nitrophenyl phosphate + H2O => PNP + Phosphate in the cytosol. 4-Nitrophenyl phosphate phosphohydrolase (EC 3.1.3.1, 3.1.3.2, 3.1.3.41), encoded by WP_101617473.1.
Subsystem: Aminobenzoate degradation

- S-Dihydroorotate + Ubiquinone-8 => Orotate + Ubiquinol-8 in the cytosol. (S)-dihydroorotate:quinone oxidoreductase (EC 1.3.3.1, 1.3.5.2), encoded by WP_101614780.1.
Subsystem: superpathway of histidine, purine, and pyrimidine biosynthesis

- ATP + Formate + GAR => ADP + Phosphate + H+ + N-Formyl-GAR in the cytosol. glycinamide ribonucleotide transformylase (EC 2.1.2.-), encoded by WP_243390338.1.
Subsystem: superpathway of purine nucleotides de novo biosynthesis II

- NADP + D-glucose-6-phosphate <=> NADPH + H+ + 6-phospho-D-glucono-1-5-lactone in the cytosol. D-glucose-6-phosphate:NADP+ 1-oxidoreductase (EC 1.1.1.363, 1.1.1.49), encoded by WP_101615914.1.
Subsystem: pentose phosphate pathway (oxidative branch) I

- (2R,5Z)-4-methyl-5-[2-(phosphonatooxy)ethylidene]-2,5-dihydro-1,3-thiazole-2-carboxylate + 2 H+ + 4-Amino-2-methyl-5-diphosphomethylpyrimidine => CO2 + PPi + Thiamine phosphate in the cytosol. thiamin phosphate synthase (EC 2.5.1.3), encoded by WP_243390235.1.
Subsystem: thiamine diphosphate biosynthesis I (E. coli)

- (4-amino-2-methylpyrimidin-5-yl)methanaminium + H2O + H+ <=> NH3 + Toxopyrimidine in the cytosol. 4-amino-5-aminomethyl-2-methylpyrimidine aminohydrolase (EC 3.5.99.2), encoded by WP_101617680.1 or WP_101616224.1 or WP_101615354.1.
Subsystem: base-degraded thiamine salvage

- Adenylated-ThiS-Proteins + PPi => ATP + C-terminal Gly-Gly residue in the cytosol. ATP:[ThiS] adenylyltransferase (EC 2.7.7.73, 2.7.7.M15), encoded by WP_101617479.1.
- C-terminal Gly-Gly residue + 2 H2O + H+ + (2R,5Z)-4-methyl-5-[2-(phosphonatooxy)ethylidene]-2,5-dihydro-1,3-thiazole-2-carboxylate => Iminoglycine + C-terminal Gly-NH-CH(2)-C(O)SH residue + 1-deoxy-D-xylulose5-phosphate in the cytosol. thiazole synthase (EC 2.8.1.10), encoded by WP_101617520.1.
Subsystem: thiazole biosynthesis II (aerobic bacteria)

- NAD + CoA + Pyruvate => NADH + CO2 + Acetyl-CoA in the cytosol. pyruvate:NAD+ 2-oxidoreductase (CoA-acetylating) (EC 1.2.1.-, 1.2.1.M10, 1.2.4.1), encoded by WP_101616148.1.
Subsystem: pyruvate fermentation to acetate and lactate I

- Oxidized-flavodoxins + H2O + 1-Hydroxy-2-methyl-2-butenyl 4-diphosphate <=> Reduced-flavodoxins + 2 H+ + 2-C-methyl-D-erythritol2-4-cyclodiphosphate in the cytosol. rxn43581_c0 (EC 1.17.7.3), encoded by WP_243390237.1.
Subsystem: methylerythritol phosphate pathway I

- (2R)-2-(alpha-D-Glucopyranosyloxy)-3-(phosphonooxy)propanoate + H2O <=> (2R)-2-(alpha-D-glucopyranosyloxy)-3-hydroxypropanoate + Phosphate in the cytosol. alpha-D-glucosyl-3-phospho-D-glycerate phosphohydrolase (EC 3.1.3.85), encoded by WP_101615339.1.
Subsystem: glucosylglycerate biosynthesis I

- 6-deoxy-alpha-L-galactopyranose <=> 6-deoxy-beta-L-galactopyranose in the cytosol. RXN0-5298 (EC 5.1.3.-, 5.1.3.29), encoded by WP_101616001.1.
Subsystem: superpathway of fucose and rhamnose degradation

- Phosphate + Maltotetraose => Glucose-1-phosphate + Amylotriose in the cytosol. maltodextrin phosphorylase (EC 2.4.1.1), encoded by WP_101616292.1.
Subsystem: glycogen degradation I

- 2-Oxo-6-aminocaproate => delta1-Piperideine-2-carboxylate + H2O + H+ in the cytosol. 6-Amino-2-oxohexanoate cyclation, no gene assigned.
Subsystem: Lysine degradation

- 2-Amino-3-carboxymuconate semialdehyde => H2O + Quinolinate in the cytosol. rxn02989, no gene assigned.
Subsystem: Tryptophan metabolism

- H2O2 + 2-Oxo-6-aminocaproate => H2O + CO2 + 5-Aminopentanoate in the cytosol. RXN-8243, no gene assigned.
Subsystem: L-lysine degradation VII

- UDP-N-acetyl-D-mannosamine + Undecaprenyl diphospho N-acetyl-glucosamine => N-Acetyl-beta-D-mannosaminyl-1,4-N-acetyl-D- glucosaminyldiphosphoundecaprenol + UDP in the cytosol. UDP-N-acetyl-D-mannosamine:N-acetyl-beta-D-glucosaminyldiphosphoundecaprenol beta-1,4-N-acetylmannosaminyltransferase (EC 2.4.1.187), no gene assigned.
Subsystem: poly(ribitol phosphate) wall teichoic acid biosynthesis I (B. subtilis)

- Isopentenyldiphosphate + Farnesyldiphosphate => trans,trans,cis-Geranylgeranyl diphosphate + PPi + H+ in the cytosol. Farnesyl diphosphate:Isopentenyl diphosphate farnesyl cistransferase (EC 2.5.1.-), no gene assigned.
Subsystem: rubber biosynthesis

- UDP + Trehalose 6-phosphate => UDP-glucose + D-glucose-6-phosphate in the cytosol. UDPglucose:D-glucose-6-phosphate 1-alpha-D-glucosyltransferase (EC 2.4.1.15), no gene assigned.
Subsystem: trehalose biosynthesis I

- Pyruvate + L-Histidine => L-Alanine in the cytosol. rxn45106_c0 (EC 2.6.1.58), no gene assigned.
Subsystem: L-histidine degradation V

- Phosphate + Oxaloacetate => Phosphoenolpyruvate + H2CO3 in the cytosol. phosphate:oxaloacetate carboxy-lyase (phosphorylating) (EC 4.1.1.31), no gene assigned.
Subsystem: mixed acid fermentation

- GSH + S => S-Sulfanylglutathione in the cytosol. R08677 (EC 1.13.11.18), no gene assigned.
Subsystem: sulfur oxidation II (Fe+3-dependent)

- H2O + O2 + S-Sulfanylglutathione => GSH + H+ + Sulfite in the cytosol. S-sulfanylglutathione:oxygen oxidoreductase (EC 1.13.11.18), no gene assigned.
Subsystem: sulfide oxidation III (persulfide dioxygenase)